inosine 5'-phosphate degradation in an organism or community that the file does not name
Subsystem of output_pathwaytools_IAI1 (PaulineGHG/aucomana), a genome-scale metabolic model of an organism or community that the file does not name. It holds 4 reactions and 6 genes.

- NAD+ + IMP + H2O <-> XMP + NADH + H+ in the cytosol. IMP dehydrogenase, encoded by ECIAI1_2560.
- XMP + H2O -> xanthosine + phosphate in the cytosol. bifunctional UDP-sugar hydrolase and 5'-nucleotidase, encoded by (ECIAI1_0652) or (ECIAI1_0483).
- xanthosine + phosphate -> xanthine + α-D-ribose-1-phosphate in the cytosol. purine-nucleoside phosphorylase, encoded by ECIAI1_4607.
- xanthine + H2O + NAD+ <-> urate + NADH + H+ in the cytosol. xanthine dehydrogenase, encoded by (ECIAI1_2986) or (ECIAI1_2987).

Genes: ECIAI1_2560, ECIAI1_2986, ECIAI1_2987, ECIAI1_4607, ECIAI1_0652, ECIAI1_0483